28080.85 (emmamglass/PATHGENN): genome-scale metabolic model of Campylobacter upsaliensis
File 28080.85.sbml in the GitHub repository emmamglass/PATHGENN.

The model has 815 reactions, 902 metabolites and 556 genes. Metabolites by compartment: cytosol 856, extracellular 46.
The model file names no subsystems; reactions are grouped by the subsystem or pathway that their identifiers have in BiGG, VMH, KEGG or MetaCyc, so a group may be only a fragment of its pathway.

Subsystems (reactions, genes):
- Reactions with no subsystem: 85, 79
- Purine metabolism: 65, 58
- Exchange and demand reactions: 47, 0
- Transport: 41, 0
- Fatty acid biosynthesis: 39, 12
- Pyrimidine metabolism: 34, 30
- Lipopolysaccharide biosynthesis: 21, 22
- Arginine and proline metabolism: 21, 17
- Amino sugar and nucleotide sugar metabolism: 20, 22
- Phenylalanine, tyrosine and tryptophan biosynthesis: 18, 20
- Glycolysis / Gluconeogenesis: 16, 17
- Ubiquinone and other terpenoid-quinone biosynthesis: 16, 15
- Glycine, serine and threonine metabolism: 15, 16
- Cysteine and methionine metabolism: 15, 17
- Folate biosynthesis: 14, 15
- Glycerophospholipid metabolism: 14, 10
- Alanine, aspartate and glutamate metabolism: 14, 16
- Porphyrin and chlorophyll metabolism: 12, 16
- Nicotinate and nicotinamide metabolism: 12, 12
- Terpenoid backbone biosynthesis: 11, 9
- Lysine biosynthesis: 11, 12
- Pantothenate and CoA biosynthesis: 10, 7
- Histidine metabolism: 10, 8
- Riboflavin metabolism: 10, 9
- Citrate cycle (TCA cycle): 10, 14
- Pentose phosphate pathway: 9, 11
- Thiamine metabolism: 8, 9
- Valine, leucine and isoleucine biosynthesis: 8, 2
- Vitamin B6 metabolism: 8, 6
- Selenocompound metabolism: 8, 16
- Pyruvate metabolism: 8, 8
- Fructose and mannose metabolism: 8, 11
- Phenylalanine metabolism: 8, 9
- Aminobenzoate degradation: 7, 8
- Biotin metabolism: 7, 6
- Valine, leucine and isoleucine degradation: 7, 2
- Peptidoglycan biosynthesis: 6, 8
- Sulfur metabolism: 6, 6
- Methane metabolism: 6, 6
- Propanoate metabolism: 6, 5
- Glyoxylate and dicarboxylate metabolism: 5, 16
- Glutathione metabolism: 5, 4
- One carbon pool by folate: 5, 6
- Chlorocyclohexane and chlorobenzene degradation: 5, 2
- Nitrogen metabolism: 5, 8
- D-Alanine metabolism: 4, 6
- Starch and sucrose metabolism: 3, 3
- Glycerolipid metabolism: 3, 3
- Streptomycin biosynthesis: 3, 6
- Nitrotoluene degradation: 3, 2
- Tryptophan metabolism: 3, 6
- D-Glutamine and D-glutamate metabolism: 3, 3
- Drug metabolism - cytochrome P450: 3, 1
- C5-Branched dibasic acid metabolism: 2, 3
- Fluorobenzoate degradation: 2, 2
- Toluene degradation: 2, 2
- Steroid biosynthesis: 2, 1
- molybdenum cofactor biosynthesis: 2, 6
- D-Arginine and D-ornithine metabolism: 2, 1
- Drug metabolism - other enzymes: 2, 3
- Pentose and glucuronate interconversions: 2, 2
- beta-Alanine metabolism: 2, 3
- Benzoate degradation: 2, 3
- Chloroalkane and chloroalkene degradation: 2, 2
- Phenylpropanoid biosynthesis: 2, 1
- Cyanoamino acid metabolism: 2, 1
- Styrene degradation: 2, 3
- Aminoacyl-tRNA biosynthesis: 2, 3
- Galactose metabolism: 2, 3
- Fatty Acid Degradation: 2, 2
- Carbon fixation in photosynthetic organisms: 2, 4
- Limonene and pinene degradation: 2, 1
- Naphthalene degradation: 2, 1
- Tyrosine metabolism: 2, 2
- Taurine and hypotaurine metabolism: 2, 2
- Ether lipid metabolism: 2, 1
- pyoverdine I biosynthesis: 2, 0
- Synthesis and degradation of ketone bodies: 1, 3
- base-degraded thiamine salvage: 1, 1
- Inositol phosphate metabolism: 1, 1
- Biosynthesis of unsaturated fatty acids: 1, 3
- Lysine degradation: 1, 1
- Kdo transfer to lipid IVA III (Chlamydia): 1, 3
- Phosphonate and phosphinate metabolism: 1, 1
- S-methyl-5'-thioadenosine degradation III: 1, 1
- Xylene degradation: 1, 2
- Fatty acid elongation: 1, 1
- Sphingolipid metabolism: 1, 1
- Steroid hormone biosynthesis: 1, 1
- Biosynthesis of ansamycins: 1, 3
- superpathway of (Kdo)2-lipid A biosynthesis: 1, 1
- Metabolism of xenobiotics by cytochrome P450: 1, 1
- Retinol metabolism: 1, 1
- Butirosin and neomycin biosynthesis: 1, 1
- cyanate degradation: 1, 1
- Caprolactam degradation: 1, 1
- beta-alanine biosynthesis II: 1, 1
- nitrogen fixation II (flavodoxin): 1, 0
- nitrite-dependent anaerobic methane oxidation: 1, 0
- superpathway of phospholipid biosynthesis I (bacteria): 1, 0
- L-lysine biosynthesis I: 1, 0
- nitrogen fixation I (ferredoxin): 1, 0
- iron reduction and absorption: 1, 0

Biomass reaction Biomass Reaction: 0.4 Protein biosynthesis + 0.15 RNA transcription + 0.05 DNA replication + 0.05 Lipid + 0.2 Cofactor Pool + 20 H2O + 20 ATP => Biomass + 20 ADP + 20 Phosphate